One subsystem of AGORA2 Salmonella enterica subsp enterica serovar Typhi str CT18, a genome-scale metabolic model of Salmonella enterica subsp enterica serovar Typhi str CT18, version 2.01: 4 reactions and 3 genes.

- N-Acetyl-D-galactosaminyl-1,4-beta-N-acetylneuraminyl-2,3-alpha-D- galactosyl-1,4-beta-D-glucosylceramide + H2O ⇌ N-acetylneuraminate + GA2 in the cytosol. N-Acetyl-D-galactosaminyl-(N-acetylneuraminyl)-D-galactosyl-D-glucosylceramide Hydrolase, encoded by STY4009.
- beta-D-Galactosyl-1,4-beta-D-glucosylceramide + N-acetylneuraminate ⇌ alpha-N-acetylneuraminosyl-(2->3)-beta-D-galactosyl-(1->4)-beta-D-glucosylceramide(1-) + H2O in the cytosol. (N-Acetylneuraminyl)-D-galactosyl-D-glucosylceramide hydrolase, encoded by STY4009.
- H2O + sphingomyelin betaine → choline phosphate(1-) + N-acylsphingosine + H+ in the cytosol. Sphingomyelin Phosphodiesterase (EC 3.1.4.12), encoded by STY4761 or NP_458839.1.
- N-acetylneuraminosyl-D-galactosyl-N-acetyl-D-galactosaminyl-(N-acetylneuraminosyl)-D-galactosyl-D-glucosylceramide dianion + H2O → N-acetylneuraminate + ganglioside GM1 in the cytosol. Sialidase, Cytosol (Neu2), encoded by STY4009.

Subsystem: Sphingolipid metabolism